One subsystem of AGORA2 Blautia nov ERR1022275, a genome-scale metabolic model of Blautia nov ERR1022275, version 2.01: 7 reactions and 6 genes.

reaction | equation | compartment | EC | gene rule | PMID
Erythrose 4-phosphate dehydrogenase | D-Erythrose 4-phosphate + H2O + NAD+ <-> 4-Phospho-D-erythronate + 2 H+ + NADH | cytosol | 1.2.1.72 | ERR1022275.contigs.RAST.CDS.1313 | -
Pyridoxine biosynthesis glutamine amidotransferase | Glyceraldehyde 3-phosphate + L-glutamine + D-ribulose 5-phosphate(2-) -> L-glutamate + 3 H2O + H+ + phosphate + Pyridoxal 5-phosphate | cytosol | 2.4.2.- | ERR1022275.contigs.RAST.CDS.1464 or ERR1022275.contigs.RAST.CDS.1463 | -
O-Phospho-4-hydroxy-L-threonine:2-oxoglutarate aminotransferase | L-glutamate + 2-Oxo-3-hydroxy-4-phosphobutanoate <-> 2-Oxoglutarate + O-Phospho-4-hydroxy-L-threonine | cytosol | 2.6.1.52 | ERR1022275.contigs.RAST.CDS.269 | -
4-Hydroxy-L-threonine synthase | H2O + O-Phospho-4-hydroxy-L-threonine -> 4-Hydroxy-L-threonine + phosphate | cytosol | 4.2.3.1 | ERR1022275.contigs.RAST.CDS.280 | -
Pyridoxamine Kinase | ATP + Pyridoxamine -> ADP + H+ + Pyridoxamine 5-phosphate | cytosol | 2.7.1.35 | ERR1022275.contigs.RAST.CDS.2478 | -
Pyridoxal Kinase | ATP + Pyridoxal -> ADP + H+ + Pyridoxal 5-phosphate | cytosol | 2.7.1.35 | ERR1022275.contigs.RAST.CDS.2478 | -
Pyridoxine Kinase | ATP + Pyridoxine -> ADP + H+ + Pyridoxine 5-phosphate | cytosol | 2.7.1.35 | ERR1022275.contigs.RAST.CDS.2478 | -

Subsystem: Vitamin B6 metabolism